model_3HP (SysBioChalmers/workshops): genome-scale metabolic model of Saccharomyces cerevisiae S288C
File model_3HP.mat in the GitHub repository SysBioChalmers/workshops.
The Consensus Genome-Scale Metabolic Model of Yeast

The model has 3966 reactions, 2693 metabolites and 1140 genes. Metabolites by compartment: cytoplasm 840, mitochondrion 319, extracellular 254, endoplasmic reticulum membrane 238, lipid particle 145, mitochondrial membrane 145, endoplasmic reticulum 138, peroxisome 133, cell envelope 121, vacuolar membrane 86, nucleus 80, Golgi membrane 79, Golgi 61, vacuole 54.

Subsystems (reactions, genes):
- Reactions with no subsystem: 1871, 390
- Biosynthesis of secondary metabolites: 605, 293
- Glycerophospholipid metabolism: 572, 41
- Glycerolipid metabolism: 331, 29
- Biosynthesis of antibiotics: 282, 219
- Exchange and demand reactions: 247, 0
- Phosphatidylinositol signaling system: 216, 22
- Inositol phosphate metabolism: 200, 22
- Biosynthesis of amino acids: 138, 121
- Steroid biosynthesis: 115, 25
- Fatty acid metabolism: 106, 24
- Carbon metabolism: 102, 106
- Peroxisome: 92, 21
- Fatty acid degradation: 91, 19
- Purine metabolism: 80, 62
- Sphingolipid metabolism: 80, 16
- Biosynthesis of unsaturated fatty acids: 79, 11
- Gluconeogenesis: 71, 60
- Glycolysis: 71, 60
- Pyrimidine metabolism: 57, 37
- 2-Oxocarboxylic acid metabolism: 54, 36
- Pyruvate metabolism: 50, 47
- Cysteine and methionine metabolism: 50, 39
- Valine, leucine and isoleucine degradation: 49, 19
- Glycine, serine and threonine metabolism: 47, 36
- Fatty acid elongation: 41, 8
- Terpenoid backbone biosynthesis: 36, 15
- Aminoacyl-tRNA biosynthesis: 36, 38
- Glyoxylate and dicarboxylate metabolism: 35, 30
- Fatty acid biosynthesis: 35, 13
- Tyrosine metabolism: 33, 19
- Autophagy - yeast: 33, 13
- Arginine and proline metabolism: 32, 18
- Citrate cycle (TCA cycle): 32, 34
- Phenylalanine, tyrosine and tryptophan biosynthesis: 31, 19
- MAPK signaling pathway - yeast: 30, 13
- Alanine, aspartate and glutamate metabolism: 30, 26
- Tryptophan metabolism: 27, 22
- Nicotinate and nicotinamide metabolism: 26, 24
- One carbon pool by folate: 26, 20
- Endocytosis: 24, 2
- Pantothenate and CoA biosynthesis: 23, 18
- Propanoate metabolism: 23, 22
- Valine, leucine and isoleucine biosynthesis: 22, 12
- Arginine biosynthesis: 22, 16
- Amino sugar and nucleotide sugar metabolism: 21, 26
- Glutathione metabolism: 21, 28
- Histidine metabolism: 20, 13
- Pentose phosphate pathway: 20, 25
- Starch and sucrose metabolism: 19, 40
- Phenylalanine metabolism: 19, 13
- Sulfur metabolism: 18, 46
- beta-Alanine metabolism: 18, 12
- Fructose and mannose metabolism: 18, 20
- Phosphonate and phosphinate metabolism: 18, 4
- Phagosome: 18, 17
- Lysine biosynthesis: 16, 15
- Mitophagy - yeast: 16, 1
- AGE-RAGE signaling pathway in diabetic complications: 16, 1
- Oxidative phosphorylation: 15, 82
- Lysine degradation: 15, 13
- Pentose and glucuronate interconversions: 15, 13
- Porphyrin and chlorophyll metabolism: 14, 13
- Galactose metabolism: 14, 21
- Thiamine metabolism: 13, 13
- Riboflavin metabolism: 12, 12
- Folate biosynthesis: 12, 9
- Selenocompound metabolism: 11, 16
- Biotin metabolism: 11, 8
- Butanoate metabolism: 10, 8
- Ubiquinone and other terpenoid-quinone biosynthesis: 10, 11
- ABC transporters: 10, 2
- Vitamin B6 metabolism: 8, 4
- Autophagy - other: 8, 2
- Glycosylphosphatidylinositol (GPI)-anchor biosynthesis: 7, 9
- Meiosis - yeast: 5, 22
- Longevity regulating pathway - multiple species: 5, 9
- Synthesis and degradation of ketone bodies: 4, 2
- Nitrogen metabolism: 4, 5
- C5-Branched dibasic acid metabolism: 3, 3
- Monobactam biosynthesis: 3, 3
- N-Glycan biosynthesis: 3, 3
- RNA degradation: 3, 7
- Taurine and hypotaurine metabolism: 3, 3
- Sesquiterpenoid and triterpenoid biosynthesis: 3, 2
- Atrazine degradation: 2, 1
- Various types of N-glycan biosynthesis: 2, 9
- Other types of O-glycan biosynthesis: 2, 13
- Carbapenem biosynthesis: 2, 2
- Cell cycle - yeast: 1, 4
- Mannose type O-glycan biosynthesis: 1, 5
- Sulfur relay system: 1, 3

Biomass reaction biomass pseudoreaction: 55.3 ATP + 55.3 H2O + lipid + protein + carbohydrate + RNA + DNA + cofactor + ion => 55.3 ADP + biomass + 55.3 H+ + 55.3 phosphate